Citrate cycle (TCA cycle) in Rickettsia rickettsii str. 'Sheila Smith'
Subsystem of 392021.5 (emmamglass/PATHGENN), a genome-scale metabolic model of Rickettsia rickettsii str. 'Sheila Smith'. It holds 12 reactions and 15 genes.
The model file names no subsystems; reactions are grouped by the subsystem or pathway that their identifiers have in BiGG, VMH, KEGG or MetaCyc, so a group may be only a fragment of its pathway.
Identifiers like rri:A1G_00965 are KEGG genes, often of other species, which seem to stand in for this genome's matching genes.

1. Complex_II, EC 1.3.5.1
   Q + Succinate ⇌ Fumarate + QH2  (cytosol)
   Genes: rri:A1G_00965 or rri:A1G_00440 or rri:A1G_00980 or rri:A1G_00975

2. Fumarate Hydratase, EC 4.2.1.2
   L-Malate ⇌ H2O + Fumarate  (cytosol)
   Genes: rri:A1G_05585 or ots:OTBS_0570

3. Succinate Thiokinase, EC 6.2.1.5
   ATP + CoA + Succinate ⇌ ADP + Phosphate + Succinyl-CoA  (cytosol)
   Genes: rri:A1G_03365 or rri:A1G_03360

4. 2-oxoacid dehydrogenase family protein, EC 2.3.1.61
   Succinyl-CoA + Dihydrolipoamide-E ⇌ S-Succinyldihydrolipoamide-E + CoA  (cytosol)
   Genes: rri:A1G_01290

5. 2-oxoglutarate dehydrogenase E1 component, putative / oxoglutarate decarboxylase, putative / alpha-ketoglutaric dehydrogenase, putative, EC 1.2.4.2
   3-Carboxy-1-hydroxypropyl-ThPP + Enzyme N6-(lipoyl)lysine ⇌ S-Succinyldihydrolipoamide-E + TPP  (cytosol)
   Genes: rri:A1G_01300 or rfe:RF_1092

6. 2-Oxoglutarate Dehydrogenase E1 Component, Putative / Oxoglutarate Decarboxylase, Putative / Alpha-Ketoglutaric Dehydrogenase, Putative, EC 1.2.4.2
   2-Oxoglutarate + TPP + H+ → 3-Carboxy-1-hydroxypropyl-ThPP + CO2  (cytosol)
   Genes: rri:A1G_01300 or rfe:RF_1092

7. Malate Dehydrogenase (Nad), EC 1.1.1.299, 1.1.1.37
   NAD + L-Malate ⇌ Oxaloacetate + NADH + H+  (cytosol)
   Genes: rri:A1G_02950

8. Citrate Synthase, EC 2.3.3.1, 2.3.3.16, 2.3.3.3
   H2O + Acetyl-CoA + Oxaloacetate → Citrate + CoA + H+  (cytosol)
   Genes: rri:A1G_07170

9. Aconitate Hydratase, EC 4.2.1.3, 4.2.1.4
   Citrate ⇌ H2O + cis-Aconitate  (cytosol)
   Genes: rri:A1G_06750

10. Aconitate Hydratase, Cytoplasmic, Putative / Citrate Hydro-Lyase/Aconitase, Putative, EC 4.2.1.3
   cis-Aconitate + H2O ⇌ Isocitrate  (cytosol)
   Genes: rri:A1G_06750

11. Isocitrate:Nadp+ Oxidoreductase, EC 1.1.1.42
   Isocitrate + NADP ⇌ NADPH + H+ + Oxalosuccinate  (cytosol)
   Genes: rri:A1G_02020

12. IDH (ambiguous), EC 1.1.1.42, 4.1.1.-
   Oxalosuccinate + H+ → CO2 + 2-Oxoglutarate  (cytosol)
   Genes: rri:A1G_02020